Cardiolipin Biosynthesis CL(i-12:0/a-17:0/i-13:0/i-21:0) (SMP0050232, PW051140)

Organism: Homo sapiens
Category: Disease

Description:
Cardiolipin (CL) is an important component of the inner mitochondrial membrane where it constitutes about 20% of the total lipid composition. It is essential for the optimal function of numerous enzymes that are involved in mitochondrial energy metabolism. (Wikipedia) Cardiolipin biosynthesis occurs mainly in the mitochondria, but there also exists an alternative synthesis route for CDP-diacylglycerol that takes place in the endoplasmic reticulum. This second route may supplement this pathway. All membrane-localized enzymes are coloured dark green in the image. First, dihydroxyacetone phosphate (or glycerone phosphate) from glycolysis is used by the cytosolic enzyme glycerol-3-phosphate dehydrogenase [NAD(+)] to synthesize sn-glycerol 3-phosphate. Second, the mitochondrial outer membrane enzyme glycerol-3-phosphate acyltransferase esterifies an acyl-group to the sn-1 position of sn-glycerol 3-phosphate to form 1-acyl-sn-glycerol 3-phosphate (lysophosphatidic acid or LPA). Third, the enzyme 1-acyl-sn-glycerol-3-phosphate acyltransferase converts LPA into phosphatidic acid (PA or 1,2-diacyl-sn-glycerol 3-phosphate) by esterifying an acyl-group to the sn-2 position of the glycerol backbone. PA is then transferred to the inner mitochondrial membrane to continue cardiolipin synthesis. Fourth, magnesium-dependent phosphatidate cytidylyltransferase catalyzes the conversion of PA into CDP-diacylglycerol. Fifth, CDP-diacylglycerol--glycerol-3-phosphate 3-phosphatidyltransferase synthesizes phosphatidylglycerophosphate (PGP). Sixth, phosphatidylglycerophosphatase and protein-tyrosine phosphatase dephosphorylates PGP to form phosphatidylglycerol (PG). Last, cardiolipin synthase catalyzes the synthesis of cardiolipin by transferring a phosphatidyl group from a second CDP-diacylglycerol to PG. It requires a divalent metal cation cofactor. Newly synthesized cardiolipins undergo remodeling, a process carried out by the enzyme tafazzin. A mutated tafazzin gene disrupts this post-synthetic remodeling and causes Barth syndrome (BTHS), an X-linked human disease (PMID: 16973164). BTHS patients seem to lack acyl specificity and consequently, many potential cardiolipin species can exist (PMID: 16226238).

Steps:
1. NADH + Dihydroxyacetone phosphate + Hydrogen Ion => NAD + Glycerol 3-phosphate; enzyme: Glycerol-3-phosphate dehydrogenase [NAD(+)], cytoplasmic (GPD1)
2. Isododecanoyl-CoA + Glycerol 3-phosphate => Coenzyme A + LPA(i-12:0/0:0); enzyme: Glycerol-3-phosphate acyltransferase 1, mitochondrial (GPAM)
3. LPA(i-12:0/0:0) + Anteisoheptadecanoyl-CoA => Coenzyme A + PA(i-12:0/a-17:0); enzyme: 1-acyl-sn-glycerol-3-phosphate acyltransferase epsilon (AGPAT5)
4. Cytidine triphosphate + PA(i-12:0/a-17:0) => CDP-DG(i-12:0/a-17:0) + Pyrophosphate; enzyme: Phosphatidate cytidylyltransferase 2 (CDS2); EC 2.7.7.41
5. CDP-DG(i-12:0/a-17:0) + Glycerol 3-phosphate => Cytidine monophosphate + PGP(i-12:0/a-17:0); enzyme: CDP-diacylglycerol--glycerol-3-phosphate 3-phosphatidyltransferase, mitochondrial (PGS1); EC 2.7.8.5
6. Water + PGP(i-12:0/a-17:0) => Phosphate + PG(i-12:0/a-17:0); enzyme: Phosphatidylglycerophosphatase and protein-tyrosine phosphatase 1 (PTPMT1)
7. CDP-DG(i-13:0/i-21:0) + PG(i-12:0/a-17:0) => Cytidine monophosphate + CL(i-12:0/a-17:0/i-13:0/i-21:0); enzyme: Cardiolipin synthase (CRLS1)

Linked pathways:
Glycolysis via Dihydroxyacetone phosphate

Proteins:
Phosphatidate cytidylyltransferase 2 (CDS2, O95674); Cardiolipin synthase (CRLS1, Q9UJA2); CDP-diacylglycerol--glycerol-3-phosphate 3-phosphatidyltransferase, mitochondrial (PGS1, Q32NB8); Glycerol-3-phosphate acyltransferase 1, mitochondrial (GPAM, Q9HCL2); Glycerol-3-phosphate dehydrogenase [NAD(+)], cytoplasmic (GPD1, P21695); Phosphatidylglycerophosphatase and protein-tyrosine phosphatase 1 (PTPMT1, Q8WUK0); 1-acyl-sn-glycerol-3-phosphate acyltransferase epsilon (AGPAT5, Q9NUQ2)

Metabolites:
Anteisoheptadecanoyl-CoA; CDP-DG(i-12:0/a-17:0); CDP-DG(i-13:0/i-21:0); CL(i-12:0/a-17:0/i-13:0/i-21:0); Coenzyme A; Cytidine monophosphate; Cytidine triphosphate; Dihydroxyacetone phosphate; Glycerol 3-phosphate; Hydrogen Ion; Isododecanoyl-CoA; LPA(i-12:0/0:0); NAD; NADH; PA(i-12:0/a-17:0); PG(i-12:0/a-17:0); PGP(i-12:0/a-17:0); Phosphate; Pyrophosphate; Water

References:
PMID 16678169, PMID 21173190, PMID 22409430, PMID 18238778, PMID 16460752, PMID 24549054, PMID 7772607, PMID 14702039, PMID 17974005